A KEGG organism pathway
Organism: Achromobacter aegrifaciens (Prokaryotes > Bacteria > Betaproteobacteria > Achromobacter) (part 1 of 2)
The steps and any description are KEGG's general ones. This genome's genes are matched to them by orthology.

[Reaction sequence 1]
1) L-Glutamate => L-Glutamyl-tRNA(Glu). tRNA(Glu) + L-Glutamate + ATP <=> L-Glutamyl-tRNA(Glu) + Diphosphate + AMP (R05578, EC 6.1.1.17). Catalysed by glutamyl-tRNA synthetase: gltX (RA224_29170).
2) L-Glutamyl-tRNA(Glu) => (S)-4-Amino-5-oxopentanoate. L-Glutamyl-tRNA(Glu) + NADPH + H+ <=> (S)-4-Amino-5-oxopentanoate + tRNA(Glu) + NADP+ (R04109, EC 1.2.1.70). Catalysed by glutamyl-tRNA reductase: hemA (RA224_29665).
3) (S)-4-Amino-5-oxopentanoate => 5-Aminolevulinate. 5-Aminolevulinate <=> (S)-4-Amino-5-oxopentanoate (R02272, EC 5.4.3.8). Catalysed by glutamate-1-semialdehyde 2,1-aminomutase: hemL (RA224_02680), RA224_03505.
4) 5-Aminolevulinate => Porphobilinogen. 2 5-Aminolevulinate <=> Porphobilinogen + 2 H2O (R00036, EC 4.2.1.24). Catalysed by porphobilinogen synthase: hemB (RA224_31680).
5) Porphobilinogen => Hydroxymethylbilane. 4 Porphobilinogen + H2O <=> Hydroxymethylbilane + 4 Ammonia (R00084, EC 2.5.1.61). Catalysed by hydroxymethylbilane synthase: hemC (RA224_23440).
6) Hydroxymethylbilane => Uroporphyrinogen III. Hydroxymethylbilane <=> Uroporphyrinogen III + H2O (R03165, EC 4.2.1.75). Catalysed by uroporphyrinogen-III synthase: RA224_23435.
7) Uroporphyrinogen III => Coproporphyrinogen III. Uroporphyrinogen III <=> Coproporphyrinogen III + 4 CO2 (R03197, EC 4.1.1.37). Catalysed by uroporphyrinogen decarboxylase: hemE (RA224_01890).
8) Coproporphyrinogen III => Protoporphyrinogen IX. Coproporphyrinogen III + Oxygen <=> Protoporphyrinogen IX + 2 CO2 + 2 H2O (R03220, EC 1.3.3.3). Catalysed by coproporphyrinogen III oxidase: hemF (RA224_22585). Alternatively: Coproporphyrinogen III + 2 S-Adenosyl-L-methionine <=> Protoporphyrinogen IX + 2 CO2 + 2 L-Methionine + 2 5'-Deoxyadenosine (R06895, EC 1.3.98.3). Catalysed by oxygen-independent coproporphyrinogen III oxidase: hemN (RA224_21455).
9) Protoporphyrinogen IX => Protoporphyrin. Protoporphyrinogen IX + 3 Acceptor <=> Protoporphyrin + 3 Reduced acceptor (R12605, EC 1.3.99.-). Catalysed by protoporphyrinogen IX oxidase: RA224_11595, RA224_24720.
10) Protoporphyrin => Heme. Protoporphyrin + Fe2+ <=> Heme + 2 H+ (R00310, EC 4.98.1.1). Catalysed by protoporphyrin/coproporphyrin ferrochelatase: hemH (RA224_26990).

[Reaction sequence 2]
1) Malonyl-[acyl-carrier protein] => Malonyl-[acp] methyl ester. S-Adenosyl-L-methionine + Malonyl-[acyl-carrier protein] <=> S-Adenosyl-L-homocysteine + Malonyl-[acp] methyl ester (R09543, EC 2.1.1.197). Catalysed by malonyl-CoA O-methyltransferase: RA224_30275.
2) Malonyl-[acp] methyl ester => 3-Ketoglutaryl-[acp] methyl ester. Malonyl-[acp] methyl ester + Malonyl-[acyl-carrier protein] <=> 3-Ketoglutaryl-[acp] methyl ester + CO2 + Acyl-carrier protein (R10115, EC 2.3.1.179, 2.3.1.41). Catalysed by 3-oxoacyl-[acyl-carrier-protein] synthase I: RA224_21055; 3-oxoacyl-[acyl-carrier-protein] synthase II: RA224_21070, fabF (RA224_25080).
3) 3-Ketoglutaryl-[acp] methyl ester => 3-Hydroxyglutaryl-[acp] methyl ester. 3-Ketoglutaryl-[acp] methyl ester + NADPH + H+ <=> 3-Hydroxyglutaryl-[acp] methyl ester + NADP+ (R10116, EC 1.1.1.100). Catalysed by 3-oxoacyl-[acyl-carrier protein] reductase: RA224_02550, RA224_03405, RA224_05405, RA224_06095, RA224_07985, RA224_08390, RA224_12210, RA224_15975, RA224_16455, RA224_19870, RA224_20365, fabG (RA224_21065), fabG (RA224_24330), fabG (RA224_25090), RA224_28140, RA224_28360, RA224_29445, RA224_29605, RA224_30375.
4) 3-Hydroxyglutaryl-[acp] methyl ester => Enoylglutaryl-[acp] methyl ester. 3-Hydroxyglutaryl-[acp] methyl ester <=> Enoylglutaryl-[acp] methyl ester + H2O (R10117, EC 4.2.1.59). Catalysed by 3-hydroxyacyl-[acyl-carrier-protein] dehydratase: fabZ (RA224_18810).
5) Enoylglutaryl-[acp] methyl ester => Glutaryl-[acp] methyl ester. Enoylglutaryl-[acp] methyl ester + NADPH + H+ <=> Glutaryl-[acp] methyl ester + NADP+ (R10118, EC 1.3.1.10). Catalysed by enoyl-[acyl-carrier protein] reductase I: fabI (RA224_07065), fabI (RA224_28940).
6) Glutaryl-[acp] methyl ester => 3-Ketopimeloyl-[acp] methyl ester. Glutaryl-[acp] methyl ester + Malonyl-[acyl-carrier protein] <=> 3-Ketopimeloyl-[acp] methyl ester + CO2 + Acyl-carrier protein (R10119, EC 2.3.1.179, 2.3.1.41). Catalysed by 3-oxoacyl-[acyl-carrier-protein] synthase I: RA224_21055; 3-oxoacyl-[acyl-carrier-protein] synthase II: RA224_21070, fabF.
7) 3-Ketopimeloyl-[acp] methyl ester => 3-Hydroxypimeloyl-[acp] methyl ester. 3-Ketopimeloyl-[acp] methyl ester + NADPH + H+ <=> 3-Hydroxypimeloyl-[acp] methyl ester + NADP+ (R10120, EC 1.1.1.100). Catalysed by 3-oxoacyl-[acyl-carrier protein] reductase: RA224_02550, RA224_03405, RA224_05405, RA224_06095, RA224_07985, RA224_08390, RA224_12210, RA224_15975, RA224_16455, RA224_19870, RA224_20365, fabG, RA224_28140, RA224_28360, RA224_29445, RA224_29605, RA224_30375.
8) 3-Hydroxypimeloyl-[acp] methyl ester => Enoylpimeloyl-[acp] methyl ester. 3-Hydroxypimeloyl-[acp] methyl ester <=> Enoylpimeloyl-[acp] methyl ester + H2O (R10121, EC 4.2.1.59). Catalysed by 3-hydroxyacyl-[acyl-carrier-protein] dehydratase: fabZ.
9) Enoylpimeloyl-[acp] methyl ester => Pimeloyl-[acyl-carrier protein] methyl ester. Enoylpimeloyl-[acp] methyl ester + NADPH + H+ <=> Pimeloyl-[acyl-carrier protein] methyl ester + NADP+ (R10122, EC 1.3.1.10). Catalysed by enoyl-[acyl-carrier protein] reductase I: fabI.
10) Pimeloyl-[acyl-carrier protein] methyl ester => Pimeloyl-[acyl-carrier protein]. Pimeloyl-[acyl-carrier protein] methyl ester + H2O <=> Pimeloyl-[acyl-carrier protein] + Methanol (R09725, EC 3.1.1.85). Catalysed by pimeloyl-[acyl-carrier protein] methyl ester esterase: RA224_11260.

[Reaction sequence 3]
1) Chorismate <=> 4-Hydroxybenzoate. 4-Hydroxybenzoate + Pyruvate <=> Chorismate (R01302, EC 4.1.3.40). Catalysed by chorismate lyase: RA224_19365.
2) 4-Hydroxybenzoate + all-trans-Polyprenyl diphosphate => 4-Hydroxy-3-polyprenylbenzoate. all-trans-Polyprenyl diphosphate + 4-Hydroxybenzoate <=> 4-Hydroxy-3-polyprenylbenzoate + Diphosphate (R05000, EC 2.5.1.39). Catalysed by 4-hydroxybenzoate polyprenyltransferase: ubiA (RA224_31410).
3) 4-Hydroxy-3-polyprenylbenzoate => 2-Polyprenylphenol. 2-Polyprenylphenol + CO2 <=> 4-Hydroxy-3-polyprenylbenzoate (R04985, EC 4.1.1.98). Catalysed by 4-hydroxy-3-polyprenylbenzoate decarboxylase: ubiD (RA224_07005); flavin prenyltransferase: RA224_29645.
4) 2-Polyprenylphenol => 2-Polyprenyl-6-hydroxyphenol. 2-Polyprenylphenol + NADPH + H+ + Oxygen <=> 2-Polyprenyl-6-hydroxyphenol + NADP+ + H2O (R08768, EC 1.14.13.240). Catalysed by 2-polyprenylphenol 6-hydroxylase: RA224_01725.
5) 2-Polyprenyl-6-hydroxyphenol => 2-Polyprenyl-6-methoxyphenol. 2-Polyprenyl-6-hydroxyphenol + S-Adenosyl-L-methionine <=> 2-Polyprenyl-6-methoxyphenol + S-Adenosyl-L-homocysteine (R08769, EC 2.1.1.222). Catalysed by 2-polyprenyl-6-hydroxyphenyl methylase / 3-demethylubiquinone-9 3-methyltransferase: ubiG (RA224_24265).
6) 2-Polyprenyl-6-methoxyphenol => 2-Methoxy-6-all-trans-polyprenyl-1,4-benzoquinol. 2-Polyprenyl-6-methoxyphenol + Oxygen <=> 2-Methoxy-6-all-trans-polyprenyl-1,4-benzoquinol + H2O (R12658, EC 1.14.13.-). Catalysed by 2-octaprenyl-6-methoxyphenol hydroxylase: RA224_27390.
7) 2-Methoxy-6-all-trans-polyprenyl-1,4-benzoquinol => 5-Methoxy-2-methyl-3-(all-trans-polyprenyl)benzene-1,4-diol. S-Adenosyl-L-methionine + 2-Methoxy-6-all-trans-polyprenyl-1,4-benzoquinol <=> S-Adenosyl-L-homocysteine + 5-Methoxy-2-methyl-3-(all-trans-polyprenyl)benzene-1,4-diol (R09737, EC 2.1.1.201). Catalysed by demethylmenaquinone methyltransferase / 2-methoxy-6-polyprenyl-1,4-benzoquinol methylase: ubiE (RA224_02425).
8) 5-Methoxy-2-methyl-3-(all-trans-polyprenyl)benzene-1,4-diol => 3-Demethylubiquinol. 5-Methoxy-2-methyl-3-(all-trans-polyprenyl)benzene-1,4-diol + Reduced acceptor + Oxygen <=> 3-Demethylubiquinol + Acceptor + H2O (R12067, EC 1.14.99.60). Catalysed by 3-demethoxyubiquinol 3-hydroxylase: coq7 (RA224_04630).
9) 3-Demethylubiquinol => Ubiquinol. S-Adenosyl-L-methionine + 3-Demethylubiquinol <=> S-Adenosyl-L-homocysteine + Ubiquinol (R12657, EC 2.1.1.64). Catalysed by 2-polyprenyl-6-hydroxyphenyl methylase / 3-demethylubiquinone-9 3-methyltransferase: ubiG.

[Reaction sequence 4]
1) L-Glutamyl-tRNA(Glu) => (S)-4-Amino-5-oxopentanoate. Reaction R04109 (hemA), as in step 2 of reaction sequence 1.
2) (S)-4-Amino-5-oxopentanoate => 5-Aminolevulinate. Reaction R02272 (hemL, RA224_03505), as in step 3 of reaction sequence 1.
3) 5-Aminolevulinate => Porphobilinogen. Reaction R00036 (hemB), as in step 4 of reaction sequence 1.
4) Porphobilinogen => Hydroxymethylbilane. Reaction R00084 (hemC), as in step 5 of reaction sequence 1.
5) Hydroxymethylbilane => Uroporphyrinogen III. Reaction R03165 (RA224_23435), as in step 6 of reaction sequence 1.
6) Uroporphyrinogen III => Precorrin 2. 2 S-Adenosyl-L-methionine + Uroporphyrinogen III <=> 2 S-Adenosyl-L-homocysteine + Precorrin 2 (R03194, EC 2.1.1.107). Catalysed by uroporphyrin-III C-methyltransferase / precorrin-2 dehydrogenase / sirohydrochlorin ferrochelatase: cysG (RA224_06945), RA224_26515, cobA (RA224_26555); uroporphyrin-III C-methyltransferase: RA224_23430.
7) Precorrin 2 => Sirohydrochlorin. Precorrin 2 + NAD+ <=> Sirohydrochlorin + NADH + H+ (R03947, EC 1.3.1.76). Catalysed by uroporphyrin-III C-methyltransferase / precorrin-2 dehydrogenase / sirohydrochlorin ferrochelatase: cysG, RA224_26515, cobA.
8) Sirohydrochlorin => Siroheme. Siroheme + 2 H+ <=> Fe2+ + Sirohydrochlorin (R02864, EC 4.99.1.4). Catalysed by uroporphyrin-III C-methyltransferase / precorrin-2 dehydrogenase / sirohydrochlorin ferrochelatase: cysG, RA224_26515, cobA.

[Reaction sequence 5]
1) Chorismate <=> 4-Hydroxybenzoate. Reaction R01302 (RA224_19365), as in step 1 of reaction sequence 3.
2) 4-Hydroxybenzoate + all-trans-Polyprenyl diphosphate => 4-Hydroxy-3-polyprenylbenzoate. Reaction R05000 (ubiA), as in step 2 of reaction sequence 3.
3) 4-Hydroxy-3-polyprenylbenzoate => 2-Polyprenylphenol. Reaction R04985 (ubiD, RA224_29645), as in step 3 of reaction sequence 3.
4) 2-Polyprenylphenol => 2-Polyprenyl-6-hydroxyphenol. 2-Polyprenylphenol + Prephenate + Acceptor <=> 2-Polyprenyl-6-hydroxyphenol + Phenylpyruvate + CO2 + Reduced acceptor (R13439, EC 1.97.1.15). Catalysed by 2-(all-trans-polyprenyl)phenol 6-hydroxylase (prephenate) UbiU: RA224_17945; 2-(all-trans-polyprenyl)phenol 6-hydroxylase (prephenate) UbiV: RA224_17940.
5) 2-Polyprenyl-6-hydroxyphenol => 2-Polyprenyl-6-methoxyphenol. Reaction R08769 (ubiG), as in step 5 of reaction sequence 3.
6) 2-Polyprenyl-6-methoxyphenol => 2-Methoxy-6-all-trans-polyprenyl-1,4-benzoquinol. 2-Polyprenyl-6-methoxyphenol + Prephenate + Acceptor <=> 2-Methoxy-6-all-trans-polyprenyl-1,4-benzoquinol + Phenylpyruvate + CO2 + Reduced acceptor (R13440, EC 1.97.1.15). Catalysed by 2-(all-trans-polyprenyl)phenol 6-hydroxylase (prephenate) UbiU: RA224_17945; 2-(all-trans-polyprenyl)phenol 6-hydroxylase (prephenate) UbiV: RA224_17940.
7) 2-Methoxy-6-all-trans-polyprenyl-1,4-benzoquinol => 5-Methoxy-2-methyl-3-(all-trans-polyprenyl)benzene-1,4-diol. Reaction R09737 (ubiE), as in step 7 of reaction sequence 3.
8) 5-Methoxy-2-methyl-3-(all-trans-polyprenyl)benzene-1,4-diol => 3-Demethylubiquinol. 5-Methoxy-2-methyl-3-(all-trans-polyprenyl)benzene-1,4-diol + Prephenate + Acceptor <=> 3-Demethylubiquinol + Phenylpyruvate + CO2 + Reduced acceptor (R13441, EC 1.97.1.15). Catalysed by 2-(all-trans-polyprenyl)phenol 6-hydroxylase (prephenate) UbiU: RA224_17945; 2-(all-trans-polyprenyl)phenol 6-hydroxylase (prephenate) UbiV: RA224_17940.
9) 3-Demethylubiquinol => Ubiquinol. Reaction R12657 (ubiG), as in step 9 of reaction sequence 3.

[Reaction sequence 6]
1) L-Aspartate => Iminoaspartate. L-Aspartate + Oxygen <=> Iminoaspartate + Hydrogen peroxide (R00481, EC 1.4.3.16). Catalysed by L-aspartate oxidase: nadB (RA224_11535). Alternatively: L-Aspartate + NAD+ <=> Iminoaspartate + NADH + H+ (R07410, EC 1.4.1.21). Catalysed by aspartate dehydrogenase: RA224_11670. Alternatively: L-Aspartate + NADP+ <=> Iminoaspartate + NADPH + H+ (R07407, EC 1.4.1.21). Catalysed by aspartate dehydrogenase: RA224_11670.
2) Iminoaspartate => Quinolinate. Quinolinate + 2 H2O + Orthophosphate <=> Iminoaspartate + Glycerone phosphate (R04292, EC 2.5.1.72). Catalysed by quinolinate synthase: nadA (RA224_11530).
3) Quinolinate => Nicotinate D-ribonucleotide. Nicotinate D-ribonucleotide + Diphosphate + CO2 <=> Quinolinate + 5-Phospho-alpha-D-ribose 1-diphosphate (R03348, EC 2.4.2.19). Catalysed by nicotinate-nucleotide pyrophosphorylase (carboxylating): nadC (RA224_28960).
4) Nicotinate D-ribonucleotide => Deamino-NAD+. ATP + Nicotinate D-ribonucleotide <=> Diphosphate + Deamino-NAD+ (R03005, EC 2.7.7.18). Catalysed by nicotinate-nucleotide adenylyltransferase: nadD (RA224_22590).
5) Deamino-NAD+ => NAD+. ATP + Deamino-NAD+ + L-Glutamine + H2O <=> AMP + Diphosphate + NAD+ + L-Glutamate (R00257, EC 6.3.5.1). Catalysed by NAD+ synthase (glutamine-hydrolysing): RA224_19635.

[Reaction sequence 7]
1) UMP <=> UDP. ATP + UMP <=> ADP + UDP (R00158, EC 2.7.4.22). Catalysed by uridylate kinase: pyrH (RA224_18855).
2) UDP <=> UTP. ATP + UDP <=> ADP + UTP (R00156, EC 2.7.4.6). Catalysed by nucleoside-diphosphate kinase: ndk (RA224_22280).
3) UTP => CTP. ATP + UTP + Ammonia <=> ADP + Orthophosphate + CTP (R00571, EC 6.3.4.2). Catalysed by CTP synthase: RA224_24785. Alternatively: ATP + UTP + L-Glutamine + H2O <=> ADP + Orthophosphate + CTP + L-Glutamate (R00573, EC 6.3.4.2). Catalysed by CTP synthase: RA224_24785.
4) CTP <=> CDP. ATP + CDP <=> ADP + CTP (R00570, EC 2.7.4.6). Catalysed by nucleoside-diphosphate kinase: ndk.

[Reaction sequence 8]
1) L-Valine <=> 3-Methyl-2-oxobutanoic acid. L-Valine + 2-Oxoglutarate <=> 3-Methyl-2-oxobutanoic acid + L-Glutamate (R01214, EC 2.6.1.42). Catalysed by branched-chain amino acid aminotransferase: RA224_25290, RA224_27305.
2) 3-Methyl-2-oxobutanoic acid => 2-Dehydropantoate. 5,10-Methylenetetrahydrofolate + 3-Methyl-2-oxobutanoic acid + H2O <=> Tetrahydrofolate + 2-Dehydropantoate (R01226, EC 2.1.2.11). Catalysed by 3-methyl-2-oxobutanoate hydroxymethyltransferase: panB (RA224_01325).
3) 2-Dehydropantoate => (R)-Pantoate. (R)-Pantoate + NADP+ <=> 2-Dehydropantoate + NADPH + H+ (R02472, EC 1.1.1.169). Catalysed by 2-dehydropantoate 2-reductase: panE (RA224_00165), RA224_03855.
4) New starting compound: L-Aspartate => beta-Alanine. L-Aspartate <=> beta-Alanine + CO2 (R00489, EC 4.1.1.11). Catalysed by aspartate 1-decarboxylase: RA224_22375.
5) (R)-Pantoate + beta-Alanine => Pantothenate. ATP + (R)-Pantoate + beta-Alanine <=> AMP + Diphosphate + Pantothenate (R02473, EC 6.3.2.1). Catalysed by pantoate--beta-alanine ligase: panC (RA224_02795).

[Reaction sequence 9]
1) Pantothenate => D-4'-Phosphopantothenate. ATP + Pantothenate <=> ADP + D-4'-Phosphopantothenate (R03018, EC 2.7.1.33). Catalysed by type III pantothenate kinase: RA224_31280.
2) D-4'-Phosphopantothenate => (R)-4'-Phosphopantothenoyl-L-cysteine. CTP + D-4'-Phosphopantothenate + L-Cysteine <=> CMP + Diphosphate + (R)-4'-Phosphopantothenoyl-L-cysteine (R04231, EC 6.3.2.5). Catalysed by phosphopantothenoylcysteine decarboxylase / phosphopantothenate---cysteine ligase: coaBC (RA224_12695).
3) (R)-4'-Phosphopantothenoyl-L-cysteine => Pantetheine 4'-phosphate. (R)-4'-Phosphopantothenoyl-L-cysteine <=> Pantetheine 4'-phosphate + CO2 (R03269, EC 4.1.1.36). Catalysed by phosphopantothenoylcysteine decarboxylase / phosphopantothenate---cysteine ligase: coaBC.
4) Pantetheine 4'-phosphate => Dephospho-CoA. ATP + Pantetheine 4'-phosphate <=> Diphosphate + Dephospho-CoA (R03035, EC 2.7.7.3). Catalysed by pantetheine-phosphate adenylyltransferase: coaD (RA224_04850).
5) Dephospho-CoA => CoA. ATP + Dephospho-CoA <=> ADP + CoA (R00130, EC 2.7.1.24). Catalysed by dephospho-CoA kinase: coaE (RA224_02815).

[Reaction sequence 10]
1) Pimeloyl-[acyl-carrier protein] => 8-Amino-7-oxononanoate. Pimeloyl-[acyl-carrier protein] + L-Alanine <=> 8-Amino-7-oxononanoate + Acyl-carrier protein + CO2 (R10124, EC 2.3.1.47). Catalysed by 8-amino-7-oxononanoate synthase: RA224_11265.
2) New starting compound: Pimeloyl-CoA => 8-Amino-7-oxononanoate. Pimeloyl-CoA + L-Alanine <=> 8-Amino-7-oxononanoate + CoA + CO2 (R03210, EC 2.3.1.47). Catalysed by 8-amino-7-oxononanoate synthase: RA224_11265.
3) 8-Amino-7-oxononanoate => 7,8-Diaminononanoate. S-Adenosyl-L-methionine + 8-Amino-7-oxononanoate <=> S-Adenosyl-4-methylthio-2-oxobutanoate + 7,8-Diaminononanoate (R03231, EC 2.6.1.62). Catalysed by adenosylmethionine---8-amino-7-oxononanoate aminotransferase: RA224_11270.
4) 7,8-Diaminononanoate => Dethiobiotin. ATP + 7,8-Diaminononanoate + CO2 <=> ADP + Orthophosphate + Dethiobiotin (R03182, EC 6.3.3.3). Catalysed by dethiobiotin synthetase: bioD (RA224_11255).
5) Dethiobiotin => Biotin. Dethiobiotin + Sulfur donor + 2 S-Adenosyl-L-methionine + 2 e- + 2 H+ <=> Biotin + 2 L-Methionine + 2 5'-Deoxyadenosine (R01078, EC 2.8.1.6). Catalysed by biotin synthase: bioB (RA224_06795).

[Reaction sequence 11]
1) GTP => (8S)-3',8-Cyclo-7,8-dihydroguanosine 5'-triphosphate. GTP + S-Adenosyl-L-methionine + Reduced acceptor <=> (8S)-3',8-Cyclo-7,8-dihydroguanosine 5'-triphosphate + 5'-Deoxyadenosine + L-Methionine + Acceptor (R09394, EC 4.1.99.22). Catalysed by GTP 3',8-cyclase: moaA (RA224_06730), moaA (RA224_17970).
2) (8S)-3',8-Cyclo-7,8-dihydroguanosine 5'-triphosphate => Precursor Z. (8S)-3',8-Cyclo-7,8-dihydroguanosine 5'-triphosphate + H2O <=> Precursor Z + Diphosphate (R11372, EC 4.6.1.17). Catalysed by cyclic pyranopterin monophosphate synthase: moaC (RA224_06760).
3) Precursor Z => Molybdopterin. Precursor Z + 2 Thiocarboxy-[sulfur-carrier protein] <=> Molybdopterin + 2 Sulfur-carrier protein (R09395, EC 2.8.1.12). Catalysed by molybdopterin synthase catalytic subunit: RA224_06750.
4) Molybdopterin => Adenylated molybdopterin. ATP + Molybdopterin <=> Diphosphate + Adenylated molybdopterin (R09726, EC 2.7.7.75). Catalysed by molybdopterin adenylyltransferase: moaB (RA224_06745); molybdopterin adenylyltransferase: mog (RA224_07150).
5) Adenylated molybdopterin => Molybdoenzyme molybdenum cofactor. Adenylated molybdopterin + Molybdate <=> Molybdoenzyme molybdenum cofactor + AMP + H2O (R09735, EC 2.10.1.1). Catalysed by molybdopterin molybdotransferase: RA224_06740.

[Reaction sequence 12]
1) IMP => N6-(1,2-Dicarboxyethyl)-AMP. GTP + IMP + L-Aspartate <=> GDP + Orthophosphate + N6-(1,2-Dicarboxyethyl)-AMP (R01135, EC 6.3.4.4). Catalysed by adenylosuccinate synthase: RA224_22210.
2) N6-(1,2-Dicarboxyethyl)-AMP => AMP. N6-(1,2-Dicarboxyethyl)-AMP <=> Fumarate + AMP (R01083, EC 4.3.2.2). Catalysed by adenylosuccinate lyase: purB (RA224_08690), purB (RA224_23220).
3) AMP => ADP. ATP + AMP <=> 2 ADP (R00127, EC 2.7.4.3). Catalysed by adenylate kinase: adk (RA224_12395).
4) ADP => ATP. ATP + NDP <=> ADP + Nucleoside triphosphate (R00331, EC 2.7.4.6). Catalysed by nucleoside-diphosphate kinase: ndk.

[Reaction sequence 13]
1) Octanoyl-[acp] => [Lipoyl-carrier protein E2]-N6-octanoyl-L-lysine. Octanoyl-[acp] + Lipoyl-carrier protein E2 <=> [Lipoyl-carrier protein E2]-N6-octanoyl-L-lysine + Acyl-carrier protein (R12427, EC 2.3.1.181). Catalysed by lipoyl(octanoyl) transferase: lipB (RA224_31230).
2) [Lipoyl-carrier protein E2]-N6-octanoyl-L-lysine => Enzyme N6-(dihydrolipoyl)lysine. [Lipoyl-carrier protein E2]-N6-octanoyl-L-lysine + [Fe-S] cluster scaffold protein carrying a [4Fe-4S]2+ cluster + 2 S-Adenosyl-L-methionine + 2 Reduced [2Fe-2S] ferredoxin + 8 H+ <=> Enzyme N6-(dihydrolipoyl)lysine + [Fe-S] cluster scaffold protein + 2 Hydrogen sulfide + 4 Fe2+ + 2 L-Methionine + 2 5'-Deoxyadenosine + 2 Oxidized [2Fe-2S] ferredoxin (R12423, EC 2.8.1.8). Catalysed by lipoyl synthase: lipA (RA224_31215).
3) From the substrate of step 1: Octanoyl-[acp] => [Glycine cleavage system H]-N6-octanoyl-L-lysine. Octanoyl-[acp] + Glycine cleavage system H <=> [Glycine cleavage system H]-N6-octanoyl-L-lysine + Acyl-carrier protein (R12428, EC 2.3.1.181). Catalysed by lipoyl(octanoyl) transferase: lipB.
4) [Glycine cleavage system H]-N6-octanoyl-L-lysine => Dihydrolipoylprotein. [Glycine cleavage system H]-N6-octanoyl-L-lysine + [Fe-S] cluster scaffold protein carrying a [4Fe-4S]2+ cluster + 2 S-Adenosyl-L-methionine + 2 Reduced [2Fe-2S] ferredoxin + 8 H+ <=> Dihydrolipoylprotein + [Fe-S] cluster scaffold protein + 2 Hydrogen sulfide + 4 Fe2+ + 2 L-Methionine + 2 5'-Deoxyadenosine + 2 Oxidized [2Fe-2S] ferredoxin (R12424, EC 2.8.1.8). Catalysed by lipoyl synthase: lipA.

[Reaction sequence 14]
1) L-Glutamate => gamma-L-Glutamyl-L-cysteine. ATP + L-Glutamate + L-Cysteine <=> ADP + Orthophosphate + gamma-L-Glutamyl-L-cysteine (R00894, EC 6.3.2.2). Catalysed by glutamate---cysteine ligase: gshA (RA224_02285).
2) gamma-L-Glutamyl-L-cysteine => Glutathione. ATP + gamma-L-Glutamyl-L-cysteine + Glycine <=> ADP + Orthophosphate + Glutathione (R00497, EC 6.3.2.3). Catalysed by glutathione synthase: gshB (RA224_21435).

Name of this pathway: Biosynthesis of cofactors - Achromobacter aegrifaciens
KEGG pathway aaeg01240
Class: Pathway map
